A KEGG organism pathway
Organism: Streptococcus sp. A12 (Prokaryotes > Bacteria > Bacilli > Streptococcus)
Genes are placed on KEGG's reference pathway by orthology. The organism may not use every step.

[Reactions]
- D-Glucose 1-phosphate => UDP-glucose. UTP + D-Glucose 1-phosphate <=> Diphosphate + UDP-glucose (R00289, EC 2.7.7.9). Catalysed by UTP--glucose-1-phosphate uridylyltransferase: ATM98_06245.
- D-Ribulose 5-phosphate <=> D-Xylulose 5-phosphate (R01529, EC 5.1.3.1). Catalysed by ribulose-phosphate 3-epimerase: ATM98_06065.

Name of this pathway: Pentose and glucuronate interconversions - Streptococcus sp. A12
KEGG pathway stra00040
Class: Metabolism > Carbohydrate metabolism
